# Cardiolipin Biosynthesis CL(10:0/14:1(9Z)/23:1(11Z)/25:1(9Z)) (SMP0003942, PW004740)

Organism: Saccharomyces cerevisiae
Category: Metabolite Pathway / Metabolic

## Summary
The biosynthesis of cardiolipin (CL) begins in the endoplasmic reticulum. Glycerone phosphate interacts with an NADPH resulting in the release of NADP and glycerol 3-phosphate. Glycerol 3-phosphate reacts with glycerol-3-phosphate O-acyltransferase resulting in the release of 1-acyl-sn-glycerol 3-phosphate (lysophosphatidic acid or LysoPA). The resulting compound reacts with an acyl-CoA via lysophosphatidate acyltransferase, resulting in the release of a phosphatidic acid (PA or 1,2-diacyl-sn-glycerol 3-phosphate). Phosphatidic acid is transported to the mitochondrial outer membrane. Once in, it gets transported into the mitochondrial inner membrane. The phosphatidic acid reacts with cytidine triphosphate through a phosphatidate cytidyltransferase resulting in the release of a CDP-diacylglycerol (CDP-DG). The resulting compound reacts with a glycerol 3-phosphate through a CDP-diacylglycerol-glycerol-3-phosphate 3-phosphatidyltransferase resulting in the release of cytidine monophosphate and phosphatidylglycerophosphate (PGP). PGP reacts with phosphatidylglycerophosphatase GEP4 resulting in the release of phosphatidylglycerol (PG). PG reacts with a CDP-DG through a cardiolipin synthase resulting in the release of CL and cytidine monophosphate. Cardiolipin remodelling begins with the removal of an acyl chain to form 1-monolysocardiolipin (1-MLCL) via the lipase Cld1p. This is followed by the enzyme Taz1p transferring an acyl chain from a phospholipid (e.g. phosphatidylcholine) to reform cardiolipin.

## Reactions
1. Hydrogen Ion + Glycerone phosphate + NADPH => NADP + Glycerol 3-phosphate
2. (2E)-Hexadecenoyl-CoA + Glycerol 3-phosphate => Coenzyme A + 1-palmitoylglycerol 3-phosphate; enzyme: Glycerol-3-phosphate O-acyltransferase (GPT2, SCT1)
3. Palmityl-CoA + 1-palmitoylglycerol 3-phosphate => Coenzyme A + PA(10:0/14:1(9Z)); enzyme: oleoyl-CoA: lysophosphatidate acyltransferase (LOA1, ALE1, TGL4, SLC1, TGL5)
4. Transport: PA(10:0/14:1(9Z)) [Endoplasmic Reticulum] => PA(10:0/14:1(9Z)) [Mitochondrial Outer Membrane]; transporter: ERMES COMPLEX (MMM1, MDM12, MDM10, MDM34)
5. Transport: PA(10:0/14:1(9Z)) [Mitochondrial Outer Membrane] => PA(10:0/14:1(9Z)) [Inner Membrane]; transporter: Ups1/Mdm35p heterodimer (UPS1, MDM35)
6. Cytidine triphosphate + PA(10:0/14:1(9Z)) + Hydrogen Ion => CDP-DG(10:0/14:1(9Z)) + Pyrophosphate; enzyme: Phosphatidate cytidylyltransferase (CDS1, TAM41); EC 2.7.7.41
7. CDP-DG(10:0/14:1(9Z)) + Glycerol 3-phosphate => Cytidine monophosphate + PGP(16:0/16:0) + Hydrogen Ion; enzyme: CDP-diacylglycerol--glycerol-3-phosphate 3-phosphatidyltransferase (PGS1); EC 2.7.8.5
8. Water + PGP(16:0/16:0) => PG(16:0/16:0) + Phosphate; enzyme: Phosphatidylglycerophosphatase GEP4, mitochondrial (GEP4); EC 3.1.3.27
9. PG(16:0/16:0) + CDP-DG(23:1(11Z)/25:1(9Z)) => Cytidine monophosphate + Hydrogen Ion + CL(10:0/14:1(9Z)/23:1(11Z)/25:1(9Z)); enzyme: Cardiolipin synthase (CMP-forming) (CRD1); EC 2.7.8.41
10. CL(10:0/14:1(9Z)/23:1(11Z)/25:1(9Z)) => CL(10:0/14:1(9Z)/23:1(11Z)/25:1(9Z)) (the change is not specified)
11. CL(10:0/14:1(9Z)/23:1(11Z)/25:1(9Z)) => 1-MLCL(0:0/16:0/16:0/16:0); enzyme: lipase Cldp1 (CENPK1137D_3078)
12. 1-MLCL(0:0/16:0/16:0/16:0) => 2-MLCL(16:0/16:0/16:0/0:0)
13. 2-MLCL(16:0/16:0/16:0/0:0) => 2-MLCL(16:0/16:0/16:0/0:0) (the change is not specified)
14. 2-MLCL(16:0/16:0/16:0/0:0) => CL(10:0/14:1(9Z)/23:1(11Z)/25:1(9Z)); enzyme: transacylase Taz1p (CENPK1137D_1833)

## Proteins
Glycerol-3-phosphate O-acyltransferase 2 (GPT2, P36148); Glycerol-3-phosphate O-acyltransferase 1 (SCT1, P32784); acyl-CoA:lyso-phospholipid acyltransferase (ALE1, Q08548); Probable 1-acyl-sn-glycerol-3-phosphate acyltransferase (SLC1, P33333); Lipase 4 (TGL4, P36165); Lysophosphatidic acid:oleoyl-CoA acyltransferase 1 (LOA1, Q06508); Lipase 5 (TGL5, Q12043); CDP-diacylglycerol--glycerol-3-phosphate 3-phosphatidyltransferase (PGS1, P25578); Phosphatidate cytidylyltransferase, mitochondrial (TAM41, P53230); Phosphatidylglycerophosphatase GEP4, mitochondrial (GEP4, P38812); Protein UPS1, mitochondrial (UPS1, Q05776); Mitochondrial distribution and morphology protein 34 (MDM34, P53083); Phosphatidate cytidylyltransferase (CDS1, P38221); Mitochondrial distribution and morphology protein 35 (MDM35, O60200); Maintenance of mitochondrial morphology protein 1 (MMM1, P41800); Mitochondrial distribution and morphology protein 10 (MDM10, P18409); Mitochondrial distribution and morphology protein 12 (MDM12, Q92328); Cardiolipin synthase (CMP-forming) (CRD1, Q07560); lipase Cldp1 (CENPK1137D_3078, N1P9W4); transacylase Taz1p (CENPK1137D_1833, N1NWI7)

## Metabolites
(2E)-Hexadecenoyl-CoA; 1-MLCL(0:0/16:0/16:0/16:0); 1-palmitoylglycerol 3-phosphate; 2-MLCL(16:0/16:0/16:0/0:0); CDP-DG(10:0/14:1(9Z)); CDP-DG(23:1(11Z)/25:1(9Z)); CL(10:0/14:1(9Z)/23:1(11Z)/25:1(9Z)); Coenzyme A; Cytidine monophosphate; Cytidine triphosphate; Glycerol 3-phosphate; Glycerone phosphate; Hydrogen Ion; NADP; NADPH; PA(10:0/14:1(9Z)); PG(16:0/16:0); PGP(16:0/16:0); Palmityl-CoA; Phosphate; Pyrophosphate; Water

## References
PMID 8196651, PMID 7961476, PMID 15210723, PMID 7476212, PMID 8789261, PMID 9169874, PMID 11544256, PMID 8196765, PMID 24374639, PMID 7608137, PMID 1332308, PMID 8972579, PMID 8203164